One subsystem of AGORA2 Bacillus subtilis subsp subtilis str BAB 1, a genome-scale metabolic model of Bacillus subtilis subsp subtilis str BAB 1, version 2.01: 4 reactions and 6 genes.

1. Aminobutyraldehyde Dehydrogenase, EC 1.2.1.-, 1.2.1.19, 1.2.1.3
   4-Aminobutanal + H2O + NAD+ → 4-Aminobutanoate + 2 H+ + NADH  (cytosol)
   Genes: I653_RS03855 or I653_RS19350 or I653_RS18395 or I653_RS18830 or I653_RS09995

2. 4-Aminobutyraldehyde:nad[c]+ oxidoreductase, EC 1.2.1.3
   4-Aminobutanal + H2O + NADP+ ⇌ 4-Aminobutanoate + 2 H+ + NADPH  (cytosol)
   Genes: I653_RS18830 or I653_RS09995 or I653_RS19350 or I653_RS03855 or I653_RS18395

3. Aspartate 1-Decarboxylase, EC 4.1.1.11, 4.1.1.15
   L-aspartate + H+ → beta-alanine + CO2  (cytosol)
   Genes: I653_RS10625

4. Beta-Aminopropion Aldehyde:NAD+ Oxidoreductase
   beta-Aminopropion aldehyde + H2O + NAD+ → beta-alanine + 2 H+ + NADH  (cytosol)
   Genes: I653_RS19350 or I653_RS03855 or I653_RS18395 or I653_RS18830 or I653_RS09995

Subsystem: Beta-alanine metabolism